blankName (saracardoso/Metabolic_Models): Protein degradation
Organism: Homo sapiens
35 reactions and 21 genes.

- albumin + 608 ATP + 1216 H2O -> 608 ADP + 63 alanine + 27 arginine + 17 asparagine + 36 aspartate + 35 cysteine + 62 glutamate + 20 glutamine + 13 glycine + 619 H+ + 16 histidine + 9 isoleucine + 64 leucine + 60 lysine + 7 methionine + 35 phenylalanine + 608 Pi + 24 proline + 28 serine + 29 threonine + 2 tryptophan + 19 tyrosine + 43 valine in the cytosol. MAR05258, encoded by ALB. Closed in the default model.
- albumin [lysosome] + 608 ATP [lysosome] + 1216 H2O [lysosome] -> 608 ADP [lysosome] + 63 alanine [lysosome] + 27 arginine [lysosome] + 17 asparagine [lysosome] + 36 aspartate [lysosome] + 35 cysteine [lysosome] + 62 glutamate [lysosome] + 20 glutamine [lysosome] + 13 glycine [lysosome] + 619 H+ [cytosol] + 16 histidine [lysosome] + 9 isoleucine [lysosome] + 64 leucine [lysosome] + 60 lysine [lysosome] + 7 methionine [lysosome] + 35 phenylalanine [lysosome] + 608 Pi [lysosome] + 24 proline [lysosome] + 28 serine [lysosome] + 29 threonine [lysosome] + 2 tryptophan [lysosome] + 19 tyrosine [lysosome] + 43 valine [lysosome]. MAR05259, encoded by CTSA or CTSG or LGMN or CTSZ or CTSH or CTSC or CTSD or NAPSA or CTSL or CTSV or CTSK or CTSS or CTSB or TPP1 or CTSW or CTSF or CTSE or CTSO. Closed in the default model.
- antichymotrypsin + 422 ATP + 844 H2O -> 422 ADP + 34 alanine + 16 arginine + 19 asparagine + 25 aspartate + 3 cysteine + 29 glutamate + 17 glutamine + 16 glycine + 434 H+ + 9 histidine + 20 isoleucine + 59 leucine + 26 lysine + 14 methionine + 25 phenylalanine + 422 Pi + 16 proline + 30 serine + 29 threonine + 3 tryptophan + 9 tyrosine + 24 valine in the cytosol. MAR05260, no gene assigned. Closed in the default model.
- antichymotrypsin + 422 ATP + 844 H2O -> 422 ADP + 34 alanine + 16 arginine + 19 asparagine + 25 aspartate + 3 cysteine + 29 glutamate + 17 glutamine + 16 glycine + 434 H+ + 9 histidine + 20 isoleucine + 59 leucine + 26 lysine + 14 methionine + 25 phenylalanine + 422 Pi + 16 proline + 30 serine + 29 threonine + 3 tryptophan + 9 tyrosine + 24 valine in the lysosome. MAR05261, encoded by CTSA or CTSG or LGMN or CTSZ or CTSH or CTSC or CTSD or NAPSA or CTSL or CTSV or CTSK or CTSS or CTSB or TPP1 or CTSW or CTSF or CTSE or CTSO. Closed in the default model.
- antitrypsin + 417 ATP + 834 H2O -> 417 ADP + 26 alanine + 7 arginine + 19 asparagine + 24 aspartate + 3 cysteine + 32 glutamate + 18 glutamine + 24 glycine + 432 H+ + 13 histidine + 20 isoleucine + 51 leucine + 34 lysine + 10 methionine + 27 phenylalanine + 417 Pi + 19 proline + 25 serine + 30 threonine + 3 tryptophan + 6 tyrosine + 27 valine in the cytosol. MAR05262, no gene assigned. Closed in the default model.
- antitrypsin + 417 ATP + 834 H2O -> 417 ADP + 26 alanine + 7 arginine + 19 asparagine + 24 aspartate + 3 cysteine + 32 glutamate + 18 glutamine + 24 glycine + 432 H+ + 13 histidine + 20 isoleucine + 51 leucine + 34 lysine + 10 methionine + 27 phenylalanine + 417 Pi + 19 proline + 25 serine + 30 threonine + 3 tryptophan + 6 tyrosine + 27 valine in the lysosome. MAR05263, encoded by CTSA or CTSG or LGMN or CTSZ or CTSH or CTSC or CTSD or NAPSA or CTSL or CTSV or CTSK or CTSS or CTSB or TPP1 or CTSW or CTSF or CTSE or CTSO. Closed in the default model.
- apoB100 + 4560 ATP + 9120 H2O -> 4560 ADP + 275 alanine + 150 arginine + 247 asparagine + 233 aspartate + 25 cysteine + 298 glutamate + 230 glutamine + 207 glycine + 4584 H+ + 115 histidine + 285 isoleucine + 533 leucine + 357 lysine + 79 methionine + 224 phenylalanine + 4560 Pi + 171 proline + 392 serine + 300 threonine + 37 tryptophan + 151 tyrosine + 252 valine in the cytosol. MAR05264, no gene assigned. Closed in the default model.
- apoB100 + 4560 ATP + 9120 H2O -> 4560 ADP + 275 alanine + 150 arginine + 247 asparagine + 233 aspartate + 25 cysteine + 298 glutamate + 230 glutamine + 207 glycine + 4584 H+ + 115 histidine + 285 isoleucine + 533 leucine + 357 lysine + 79 methionine + 224 phenylalanine + 4560 Pi + 171 proline + 392 serine + 300 threonine + 37 tryptophan + 151 tyrosine + 252 valine in the lysosome. MAR05265, encoded by CTSA or CTSG or LGMN or CTSZ or CTSH or CTSC or CTSD or NAPSA or CTSL or CTSV or CTSK or CTSS or CTSB or TPP1 or CTSW or CTSF or CTSE or CTSO.
- apo-[ACP] + 123 ATP + 246 H2O -> 123 ADP + 11 alanine + 9 arginine + asparagine + 8 aspartate + 2 cysteine + 5 glutamate + 7 glutamine + 6 glycine + 123 H+ + histidine + 4 isoleucine + 20 leucine + 4 lysine + 5 methionine + 3 phenylalanine + 123 Pi + 9 proline + 8 serine + 6 threonine + 4 tyrosine + 11 valine in the cytosol. MAR05266, no gene assigned. Closed in the default model.
- 86 ATP + 172 H2O + mitoApo-[ACP] -> 86 ADP + 3 alanine + arginine + asparagine + 13 aspartate + cysteine + 9 glutamate + 3 glutamine + 3 glycine + 100 H+ + histidine + 8 isoleucine + 10 leucine + 7 lysine + 5 methionine + 3 phenylalanine + 86 Pi + 5 proline + 3 serine + threonine + 4 tyrosine + 6 valine in the mitochondria. MAR05267, no gene assigned. Closed in the default model.
- apoC1 + 82 ATP + 164 H2O -> 82 ADP + 5 alanine + 4 arginine + asparagine + 4 aspartate + 8 glutamate + 3 glutamine + 3 glycine + 81 H+ + 4 isoleucine + 12 leucine + 9 lysine + 2 methionine + 4 phenylalanine + 82 Pi + 4 proline + 9 serine + 3 threonine + tryptophan + 7 valine in the cytosol. MAR05268, no gene assigned.
- apoC2 + 100 ATP + 200 H2O -> 100 ADP + 7 alanine + 2 arginine + asparagine + 4 aspartate + 8 glutamate + 8 glutamine + 5 glycine + 104 H+ + isoleucine + 15 leucine + 6 lysine + 3 methionine + 4 phenylalanine + 100 Pi + 5 proline + 9 serine + 10 threonine + tryptophan + 5 tyrosine + 7 valine in the cytosol. MAR05269, no gene assigned. Closed in the default model.
- apoC3 + 98 ATP + 196 H2O -> 98 ADP + 15 alanine + 4 arginine + 7 aspartate + 5 glutamate + 6 glutamine + 3 glycine + 100 H+ + histidine + 11 leucine + 6 lysine + 3 methionine + 4 phenylalanine + 98 Pi + 3 proline + 12 serine + 5 threonine + 3 tryptophan + 2 tyrosine + 9 valine in the cytosol. MAR05270, no gene assigned. Closed in the default model.
- 2673 ATP + fibrinogen + 5346 H2O -> 2673 ADP + 134 alanine + 134 arginine + 138 asparagine + 176 aspartate + 48 cysteine + 186 glutamate + 110 glutamine + 262 glycine + 2747 H+ + 62 histidine + 104 isoleucine + 166 leucine + 154 lysine + 48 methionine + 98 phenylalanine + 2673 Pi + 114 proline + 278 serine + 182 threonine + 60 tryptophan + 98 tyrosine + 122 valine in the cytosol. MAR05271, no gene assigned. Closed in the default model.
- 2673 ATP + fibrinogen + 5346 H2O -> 2673 ADP + 134 alanine + 134 arginine + 138 asparagine + 176 aspartate + 48 cysteine + 186 glutamate + 110 glutamine + 262 glycine + 2747 H+ + 62 histidine + 104 isoleucine + 166 leucine + 154 lysine + 48 methionine + 98 phenylalanine + 2673 Pi + 114 proline + 278 serine + 182 threonine + 60 tryptophan + 98 tyrosine + 122 valine in the lysosome. MAR05272, encoded by CTSA or CTSG or LGMN or CTSZ or CTSH or CTSC or CTSD or NAPSA or CTSL or CTSV or CTSK or CTSS or CTSB or TPP1 or CTSW or CTSF or CTSE or CTSO. Closed in the default model.
- 405 ATP + 810 H2O + haptoglobin -> 405 ADP + 30 alanine + 9 arginine + 21 asparagine + 25 aspartate + 12 cysteine + 25 glutamate + 17 glutamine + 31 glycine + 411 H+ + 13 histidine + 18 isoleucine + 31 leucine + 35 lysine + 5 methionine + 8 phenylalanine + 405 Pi + 21 proline + 18 serine + 22 threonine + 8 tryptophan + 21 tyrosine + 36 valine in the cytosol. MAR05273, no gene assigned. Closed in the default model.
- 405 ATP + 810 H2O + haptoglobin -> 405 ADP + 30 alanine + 9 arginine + 21 asparagine + 25 aspartate + 12 cysteine + 25 glutamate + 17 glutamine + 31 glycine + 411 H+ + 13 histidine + 18 isoleucine + 31 leucine + 35 lysine + 5 methionine + 8 phenylalanine + 405 Pi + 21 proline + 18 serine + 22 threonine + 8 tryptophan + 21 tyrosine + 36 valine in the lysosome. MAR05274, encoded by CTSA or CTSG or LGMN or CTSZ or CTSH or CTSC or CTSD or NAPSA or CTSL or CTSV or CTSK or CTSS or CTSB or TPP1 or CTSW or CTSF or CTSE or CTSO. Closed in the default model.
- 809 ATP + 1618 H2O + plasminogen -> 809 ADP + 37 alanine + 42 arginine + 40 asparagine + 36 aspartate + 48 cysteine + 56 glutamate + 31 glutamine + 62 glycine + 810 H+ + 24 histidine + 22 isoleucine + 48 leucine + 49 lysine + 11 methionine + 21 phenylalanine + 809 Pi + 69 proline + 56 serine + 61 threonine + 19 tryptophan + 30 tyrosine + 48 valine in the cytosol. MAR05275, no gene assigned. Closed in the default model.
- 809 ATP + 1618 H2O + plasminogen -> 809 ADP + 37 alanine + 42 arginine + 40 asparagine + 36 aspartate + 48 cysteine + 56 glutamate + 31 glutamine + 62 glycine + 810 H+ + 24 histidine + 22 isoleucine + 48 leucine + 49 lysine + 11 methionine + 21 phenylalanine + 809 Pi + 69 proline + 56 serine + 61 threonine + 19 tryptophan + 30 tyrosine + 48 valine in the lysosome. MAR05276, encoded by CTSA or CTSG or LGMN or CTSZ or CTSH or CTSC or CTSD or NAPSA or CTSL or CTSV or CTSK or CTSS or CTSB or TPP1 or CTSW or CTSF or CTSE or CTSO. Closed in the default model.
- 621 ATP + 1242 H2O + prothrombin -> 621 ADP + 42 alanine + 44 arginine + 25 asparagine + 35 aspartate + 26 cysteine + 51 glutamate + 26 glutamine + 49 glycine + 634 H+ + 13 histidine + 22 isoleucine + 51 leucine + 29 lysine + 9 methionine + 21 phenylalanine + 621 Pi + 33 proline + 38 serine + 36 threonine + 14 tryptophan + 21 tyrosine + 37 valine in the cytosol. MAR05277, no gene assigned. Closed in the default model.
- 621 ATP + 1242 H2O + prothrombin -> 621 ADP + 42 alanine + 44 arginine + 25 asparagine + 35 aspartate + 26 cysteine + 51 glutamate + 26 glutamine + 49 glycine + 634 H+ + 13 histidine + 22 isoleucine + 51 leucine + 29 lysine + 9 methionine + 21 phenylalanine + 621 Pi + 33 proline + 38 serine + 36 threonine + 14 tryptophan + 21 tyrosine + 37 valine in the lysosome. MAR05278, encoded by CTSA or CTSG or LGMN or CTSZ or CTSH or CTSC or CTSD or NAPSA or CTSL or CTSV or CTSK or CTSS or CTSB or TPP1 or CTSW or CTSF or CTSE or CTSO. Closed in the default model.
- MAM00186c + 697 ATP + 1394 H2O -> 697 ADP + 61 alanine + 27 arginine + 34 asparagine + 45 aspartate + 40 cysteine + 42 glutamate + 17 glutamine + 52 glycine + 699 H+ + 19 histidine + 15 isoleucine + 65 leucine + 58 lysine + 10 methionine + 28 phenylalanine + 697 Pi + 32 proline + 41 serine + 30 threonine + 8 tryptophan + 26 tyrosine + 48 valine in the cytosol. MAR05279, no gene assigned. Closed in the default model.
- MAM00186l + 697 ATP + 1394 H2O -> 697 ADP + 61 alanine + 27 arginine + 34 asparagine + 45 aspartate + 40 cysteine + 42 glutamate + 17 glutamine + 52 glycine + 699 H+ + 19 histidine + 15 isoleucine + 65 leucine + 58 lysine + 10 methionine + 28 phenylalanine + 697 Pi + 32 proline + 41 serine + 30 threonine + 8 tryptophan + 26 tyrosine + 48 valine in the lysosome. MAR05280, encoded by CTSA or CTSG or LGMN or CTSZ or CTSH or CTSC or CTSD or NAPSA or CTSL or CTSV or CTSK or CTSS or CTSB or TPP1 or CTSW or CTSF or CTSE or CTSO. Closed in the default model.
- apoE + 316 ATP + 632 H2O -> 316 ADP + 39 alanine + 34 arginine + asparagine + 11 aspartate + 2 cysteine + 40 glutamate + 32 glutamine + 18 glycine + 320 H+ + 2 histidine + 2 isoleucine + 41 leucine + 13 lysine + 8 methionine + 4 phenylalanine + 316 Pi + 8 proline + 14 serine + 12 threonine + 8 tryptophan + 4 tyrosine + 24 valine in the cytosol. MAR05281, no gene assigned. Closed in the default model.
- apoE + 316 ATP + 632 H2O -> 316 ADP + 39 alanine + 34 arginine + asparagine + 11 aspartate + 2 cysteine + 40 glutamate + 32 glutamine + 18 glycine + 320 H+ + 2 histidine + 2 isoleucine + 41 leucine + 13 lysine + 8 methionine + 4 phenylalanine + 316 Pi + 8 proline + 14 serine + 12 threonine + 8 tryptophan + 4 tyrosine + 24 valine in the lysosome. MAR05282, encoded by CTSA or CTSG or LGMN or CTSZ or CTSH or CTSC or CTSD or NAPSA or CTSL or CTSV or CTSK or CTSS or CTSB or TPP1 or CTSW or CTSF or CTSE or CTSO.
- apoA1 + 266 ATP + 532 H2O -> 266 ADP + 23 alanine + 17 arginine + 5 asparagine + 16 aspartate + 30 glutamate + 19 glutamine + 11 glycine + 273 H+ + 6 histidine + 41 leucine + 22 lysine + 4 methionine + 8 phenylalanine + 266 Pi + 10 proline + 16 serine + 12 threonine + 5 tryptophan + 7 tyrosine + 15 valine in the cytosol. MAR05283, no gene assigned. Closed in the default model.
- apoA1 + 266 ATP + 532 H2O -> 266 ADP + 23 alanine + 17 arginine + 5 asparagine + 16 aspartate + 30 glutamate + 19 glutamine + 11 glycine + 273 H+ + 6 histidine + 41 leucine + 22 lysine + 4 methionine + 8 phenylalanine + 266 Pi + 10 proline + 16 serine + 12 threonine + 5 tryptophan + 7 tyrosine + 15 valine in the lysosome. MAR05284, encoded by CTSA or CTSG or LGMN or CTSZ or CTSH or CTSC or CTSD or NAPSA or CTSL or CTSV or CTSK or CTSS or CTSB or TPP1 or CTSW or CTSF or CTSE or CTSO. Closed in the default model.
- 284 ATP + 568 H2O + STAR -> 284 ADP + 21 alanine + 20 arginine + 11 asparagine + 10 aspartate + 5 cysteine + 22 glutamate + 17 glutamine + 21 glycine + 277 H+ + 6 histidine + 10 isoleucine + 31 leucine + 19 lysine + 12 methionine + 6 phenylalanine + 284 Pi + 12 proline + 20 serine + 12 threonine + 5 tryptophan + 4 tyrosine + 21 valine in the lysosome. MAR05285, encoded by CTSA or CTSG or LGMN or CTSZ or CTSH or CTSC or CTSD or NAPSA or CTSL or CTSV or CTSK or CTSS or CTSB or TPP1 or CTSW or CTSF or CTSE or CTSO. Closed in the default model.
- 192 ATP + GM2A + 384 H2O -> 192 ADP + 10 alanine + 4 arginine + 3 asparagine + 9 aspartate + 8 cysteine + 11 glutamate + 4 glutamine + 13 glycine + 197 H+ + 3 histidine + 12 isoleucine + 28 leucine + 11 lysine + 4 methionine + 5 phenylalanine + 192 Pi + 19 proline + 20 serine + 10 threonine + 3 tryptophan + 4 tyrosine + 12 valine in the lysosome. MAR05286, encoded by CTSA or CTSG or LGMN or CTSZ or CTSH or CTSC or CTSD or NAPSA or CTSL or CTSV or CTSK or CTSS or CTSB or TPP1 or CTSW or CTSF or CTSE or CTSO. Closed in the default model.
- apocytochrome-C + 324 ATP + 648 H2O -> 324 ADP + 38 alanine + 23 arginine + 5 asparagine + 14 aspartate + 6 cysteine + 15 glutamate + 7 glutamine + 28 glycine + 316 H+ + 10 histidine + 6 isoleucine + 37 leucine + 14 lysine + 14 methionine + 10 phenylalanine + 324 Pi + 26 proline + 25 serine + 10 threonine + 3 tryptophan + 14 tyrosine + 20 valine in the lysosome. MAR05287, encoded by CTSA or CTSG or LGMN or CTSZ or CTSH or CTSC or CTSD or NAPSA or CTSL or CTSV or CTSK or CTSS or CTSB or TPP1 or CTSW or CTSF or CTSE or CTSO. Closed in the default model.
- 349 ATP + glycogenin + 698 H2O -> 349 ADP + 22 alanine + 12 arginine + 12 asparagine + 26 aspartate + 6 cysteine + 15 glutamate + 14 glutamine + 18 glycine + 360 H+ + 9 histidine + 12 isoleucine + 39 leucine + 18 lysine + 8 methionine + 20 phenylalanine + 349 Pi + 15 proline + 31 serine + 25 threonine + 7 tryptophan + 13 tyrosine + 28 valine in the cytosol. MAR05288 (EC 4.2.1.134), encoded by HACD1 or HACD2. PMID 10395894, 10721716, 15489334, 8602861, 8661012.
- apoB48 + 4562 ATP + 9124 H2O -> 4562 ADP + 276 alanine + 150 arginine + 245 asparagine + 234 aspartate + 24 cysteine + 297 glutamate + 231 glutamine + 207 glycine + 4587 H+ + 114 histidine + 287 isoleucine + 536 leucine + 356 lysine + 79 methionine + 224 phenylalanine + 4562 Pi + 171 proline + 393 serine + 299 threonine + 37 tryptophan + 153 tyrosine + 250 valine in the lysosome. MAR05290, encoded by CTSA or CTSG or LGMN or CTSZ or CTSH or CTSC or CTSD or NAPSA or CTSL or CTSV or CTSK or CTSS or CTSB or TPP1 or CTSW or CTSF or CTSE or CTSO.
- 474 ATP + 948 H2O + LPL -> 474 ADP + 34 alanine + 22 arginine + 20 asparagine + 22 aspartate + 10 cysteine + 31 glutamate + 13 glutamine + 32 glycine + 470 H+ + 16 histidine + 25 isoleucine + 38 leucine + 35 lysine + 7 methionine + 21 phenylalanine + 474 Pi + 20 proline + 43 serine + 25 threonine + 9 tryptophan + 17 tyrosine + 35 valine in the lysosome. MAR05291, no gene assigned. Closed in the default model.
- 104 ATP + 208 H2O + thioredoxin -> 104 ADP + 8 alanine + 3 asparagine + 7 aspartate + 5 cysteine + 10 glutamate + 5 glutamine + 5 glycine + 109 H+ + histidine + 4 isoleucine + 6 leucine + 12 lysine + 3 methionine + 9 phenylalanine + 104 Pi + 3 proline + 7 serine + 4 threonine + tryptophan + tyrosine + 11 valine in the cytosol. MAR09817, no gene assigned. Closed in the default model.
- 165 ATP + 330 H2O + mitothioredoxin -> 165 ADP + 11 alanine + 9 arginine + 4 asparagine + 12 aspartate + 3 cysteine + 6 glutamate + 10 glutamine + 10 glycine + 163 H+ + 3 histidine + 9 isoleucine + 15 leucine + 11 lysine + 4 methionine + 6 phenylalanine + 165 Pi + 12 proline + 8 serine + 12 threonine + 2 tryptophan + 2 tyrosine + 17 valine in the cytosol. MAR09818, no gene assigned. Closed in the default model.

Genes: ALB, CTSA, CTSG, LGMN, CTSZ, CTSH, CTSC, CTSD, NAPSA, CTSL, CTSV, CTSK, CTSS, CTSB, TPP1, CTSW, CTSF, CTSE, CTSO, HACD1, HACD2